Lysine degradation in an organism or community that the file does not name
Subsystem of bin26_SPAdes_re-assembly_contigs.fa_assembly.RAST.mdl (vicru93/Community-scale-metabolic-modelling-in-AD), a genome-scale metabolic model of an organism or community that the file does not name. It holds 3 reactions and 3 genes.
The model file names no subsystems; reactions are grouped by the subsystem or pathway that their identifiers have in BiGG, VMH, KEGG or MetaCyc, so a group may be only a fragment of its pathway.

1. L-lysine carboxy-lyase (cadaverine-forming), EC 4.1.1.18
   L-Lysine + H+ → CO2 + Cadaverine  (cytosol)
   Genes: bin26_SPAdes_re-assembly_contigs.fa_assembly.RAST.CDS.53
   Rhea 22355, 22353; KEGG R00462; MetaNetX MNXR101256

2. Butanoyl-CoA:acetoacetate CoA-transferase, EC 2.8.3.9
   Butyrate + Acetoacetyl-CoA → Butyryl-CoA + Acetoacetate  (cytosol)
   Genes: bin26_SPAdes_re-assembly_contigs.fa_assembly.RAST.CDS.37 and bin26_SPAdes_re-assembly_contigs.fa_assembly.RAST.CDS.37_mRNA
   Rhea 12964, 12963; KEGG R01365; MetaNetX MNXR106951

3. 6-Amino-2-oxohexanoate cyclation
   2-Oxo-6-aminocaproate → H2O + H+ + delta1-Piperideine-2-carboxylate  (cytosol)
   Rhea 31070; KEGG R04175; MetaNetX MNXR95853

Genes: bin26_SPAdes_re-assembly_contigs.fa_assembly.RAST.CDS.53, bin26_SPAdes_re-assembly_contigs.fa_assembly.RAST.CDS.37, bin26_SPAdes_re-assembly_contigs.fa_assembly.RAST.CDS.37_mRNA